One subsystem of miBC2022_Adlercreutzia_murintestinalis_DSM112345-draft (thh32/MiMiC2), a genome-scale metabolic model of an organism or community that the file does not name: 33 reactions and 1 gene.

1. Butanoate:CoA ligase (AMP-forming), EC 6.2.1.3
   ATP + CoA + Butyrate => H+ + AMP + PPi + Butyryl-CoA  (cytosol)
   Genes: NODE_11_length_80567_cov_14.797304_58611_60128
   KEGG R01176; MetaNetX MNXR106852

2. Palmitate:CoA ligase (AMP-forming), EC 6.2.1.3
   ATP + CoA + Palmitate => H+ + AMP + PPi + Palmitoyl-CoA  (cytosol)
   Genes: NODE_11_length_80567_cov_14.797304_58611_60128
   KEGG R01280; MetaNetX MNXR99153

3. FACOAL140(ISO), EC 6.2.1.3
   ATP + CoA + fa1 => AMP + PPi + fa1coa  (cytosol)
   Genes: NODE_11_length_80567_cov_14.797304_58611_60128

4. FACOAL150(anteiso), EC 6.2.1.3
   ATP + CoA + fa4 => AMP + PPi + fa4coa  (cytosol)
   Genes: NODE_11_length_80567_cov_14.797304_58611_60128

5. FACOAL150(ISO), EC 6.2.1.3
   ATP + CoA + fa3 => AMP + PPi + fa3coa  (cytosol)
   Genes: NODE_11_length_80567_cov_14.797304_58611_60128

6. FACOAL160(ISO), EC 6.2.1.3
   ATP + CoA + fa6 => AMP + PPi + fa6coa  (cytosol)
   Genes: NODE_11_length_80567_cov_14.797304_58611_60128

7. FACOAL170(anteiso), EC 6.2.1.3
   ATP + CoA + fa12 => AMP + PPi + fa12coa  (cytosol)
   Genes: NODE_11_length_80567_cov_14.797304_58611_60128

8. FACOAL170(ISO), EC 6.2.1.3
   ATP + CoA + fa11 => AMP + PPi + fa11coa  (cytosol)
   Genes: NODE_11_length_80567_cov_14.797304_58611_60128

9. acyl-coenzyme A ligase, EC 6.2.1.3
   ATP + CoA + Myristic acid => H+ + AMP + PPi + Myristoyl-CoA  (cytosol)
   Genes: NODE_11_length_80567_cov_14.797304_58611_60128

10. fatty-acid-CoA ligase (decanoate transport via vectoral Co-A coupling), EC 6.2.1.3
   ATP [cytosol] + CoA [cytosol] + H+ [extracellular space] + Decanoate [extracellular space] => 2 H+ [cytosol] + AMP [cytosol] + PPi [cytosol] + Decanoyl-CoA [cytosol]
   Genes: NODE_11_length_80567_cov_14.797304_58611_60128

11. fatty-acid-CoA ligase (dodecanoate transport via vectoral Co-A coupling), EC 6.2.1.3
   ATP [cytosol] + CoA [cytosol] + H+ [extracellular space] + ddca [extracellular space] => 2 H+ [cytosol] + AMP [cytosol] + PPi [cytosol] + Lauroyl-CoA [cytosol]
   Genes: NODE_11_length_80567_cov_14.797304_58611_60128

12. fatty-acid-CoA ligase (tetradecanoate transport via vectoral Co-A coupling), EC 6.2.1.3
   ATP [cytosol] + CoA [cytosol] + H+ [extracellular space] + Myristic acid [extracellular space] => 2 H+ [cytosol] + AMP [cytosol] + PPi [cytosol] + Myristoyl-CoA [cytosol]
   Genes: NODE_11_length_80567_cov_14.797304_58611_60128

13. fatty-acid-CoA ligase (tetradecenoate transport via vectoral Co-A coupling), EC 6.2.1.3
   ATP [cytosol] + CoA [cytosol] + H+ [extracellular space] + tetradecenoate [extracellular space] => H+ [cytosol] + AMP [cytosol] + PPi [cytosol] + Tetradecenoyl-CoA [cytosol]
   Genes: NODE_11_length_80567_cov_14.797304_58611_60128

14. fatty-acid-CoA ligase (hexadecanoate transport via vectoral Co-A coupling), EC 6.2.1.3
   ATP [cytosol] + CoA [cytosol] + H+ [extracellular space] + Palmitate [extracellular space] => 2 H+ [cytosol] + AMP [cytosol] + PPi [cytosol] + Palmitoyl-CoA [cytosol]
   Genes: NODE_11_length_80567_cov_14.797304_58611_60128

15. fatty-acid-CoA ligase (hexadecenoate transport via vectoral Co-A coupling), EC 6.2.1.3
   ATP [cytosol] + CoA [cytosol] + H+ [extracellular space] + hexadecenoate [extracellular space] => H+ [cytosol] + AMP [cytosol] + PPi [cytosol] + Hexadecenoyl-CoA [cytosol]
   Genes: NODE_11_length_80567_cov_14.797304_58611_60128

16. fatty-acid-CoA ligase (octadecanoate transport via vectoral Co-A coupling), EC 6.2.1.3
   ATP [cytosol] + CoA [cytosol] + H+ [extracellular space] + ocdca [extracellular space] => 2 H+ [cytosol] + AMP [cytosol] + PPi [cytosol] + strcoa [cytosol]
   Genes: NODE_11_length_80567_cov_14.797304_58611_60128

17. fatty-acid-CoA ligase (octadecenoate transport via vectoral Co-A coupling), EC 6.2.1.3
   ATP [cytosol] + CoA [cytosol] + H+ [extracellular space] + octadecenoate [extracellular space] => H+ [cytosol] + AMP [cytosol] + PPi [cytosol] + Octadecenoyl-CoA [cytosol]
   Genes: NODE_11_length_80567_cov_14.797304_58611_60128

18. fatty-acid-CoA ligase (hexanoate transport via vectoral Co-A coupling), EC 6.2.1.3
   ATP [cytosol] + CoA [cytosol] + H+ [extracellular space] + Hexanoate [extracellular space] => 2 H+ [cytosol] + AMP [cytosol] + PPi [cytosol] + Hexanoyl-CoA [cytosol]
   Genes: NODE_11_length_80567_cov_14.797304_58611_60128

19. fatty-acid-CoA ligase (octanoate transport via vectoral Co-A coupling), EC 6.2.1.3
   ATP [cytosol] + CoA [cytosol] + H+ [extracellular space] + octanoate [extracellular space] => 2 H+ [cytosol] + AMP [cytosol] + PPi [cytosol] + Octanoyl-CoA [cytosol]
   Genes: NODE_11_length_80567_cov_14.797304_58611_60128

20. octanoyl-CoA ligase, EC 6.2.1.3
   ATP + CoA + octanoate => H+ + AMP + PPi + Octanoyl-CoA  (cytosol)
   Genes: NODE_11_length_80567_cov_14.797304_58611_60128
   MetaNetX MNXR99205

21. fatty-acid--CoA ligase (octadecynoate), EC 6.2.1.3
   ATP + CoA + octadecynoate => AMP + PPi + Octadecynoyl-CoA  (cytosol)
   Genes: NODE_11_length_80567_cov_14.797304_58611_60128

22. acyl-coenzyme A ligase, EC 6.2.1.3
   ATP + CoA + ocdca => H+ + AMP + PPi + strcoa  (cytosol)
   Genes: NODE_11_length_80567_cov_14.797304_58611_60128
   MetaNetX MNXR99164

23. acyl-coenzyme A ligase, EC 6.2.1.3
   ATP + CoA + ddca => H+ + AMP + PPi + Lauroyl-CoA  (cytosol)
   Genes: NODE_11_length_80567_cov_14.797304_58611_60128
   MetaNetX MNXR120051

24. fatty-acid--CoA ligase (decanoate), peroxisomal, EC 6.2.1.3
   ATP + CoA + Decanoate => H+ + AMP + PPi + Decanoyl-CoA  (cytosol)
   Genes: NODE_11_length_80567_cov_14.797304_58611_60128
   MetaNetX MNXR118203

25. fatty-acid--CoA ligase (Iso-C16:1), EC 6.2.1.3
   ATP + CoA + Fatty acid (Iso-C16:1) <=> H+ + AMP + PPi + Iso-C16:1 CoA  (cytosol)
   Genes: NODE_11_length_80567_cov_14.797304_58611_60128

26. fatty-acid--CoA ligase (anteiso-C17:1), EC 6.2.1.3
   ATP + CoA + Fatty acid (Anteiso-C17:1) <=> H+ + AMP + PPi + Anteiso-C17:1 CoA  (cytosol)
   Genes: NODE_11_length_80567_cov_14.797304_58611_60128

27. fatty-acid--CoA ligase (Iso-C17:1), EC 6.2.1.3
   ATP + CoA + Fatty acid (Iso-C17:1) <=> H+ + AMP + PPi + Iso-C17:1 CoA  (cytosol)
   Genes: NODE_11_length_80567_cov_14.797304_58611_60128

28. fatty-acid--CoA ligase (Iso-C14:0), EC 6.2.1.3
   ATP + CoA + fa1 => AMP + PPi + Iso-C14:0 CoA  (cytosol)
   Genes: NODE_11_length_80567_cov_14.797304_58611_60128

29. fatty-acid--CoA ligase (anteiso-C15:0), EC 6.2.1.3
   ATP + CoA + fa4 => AMP + PPi + Anteiso-C15:0 CoA  (cytosol)
   Genes: NODE_11_length_80567_cov_14.797304_58611_60128

30. fatty-acid--CoA ligase (Iso-C15:0), EC 6.2.1.3
   ATP + CoA + fa3 => AMP + PPi + Iso-C15:0 CoA  (cytosol)
   Genes: NODE_11_length_80567_cov_14.797304_58611_60128

31. fatty-acid--CoA ligase (Iso-C16:0), EC 6.2.1.3
   ATP + CoA + fa6 => AMP + PPi + Iso-C16:0 CoA  (cytosol)
   Genes: NODE_11_length_80567_cov_14.797304_58611_60128

32. fatty-acid--CoA ligase (Iso-C17:0), EC 6.2.1.3
   ATP + CoA + fa11 => AMP + PPi + Iso-C17:0 CoA  (cytosol)
   Genes: NODE_11_length_80567_cov_14.797304_58611_60128

33. acyl coa transferase (c18:1(c9)), EC 6.2.1.3
   ATP + CoA + Oleate => H+ + AMP + PPi + cis-octadec-9-enoyl-coa  (cytosol)
   Genes: NODE_11_length_80567_cov_14.797304_58611_60128
   MetaNetX MNXR122919

Subsystem: icosapentaenoate biosynthesis II (6-desaturase, mammals)